One subsystem of 1386968.3 (emmamglass/Bacterial_Pathogens_GENRE_Database), a genome-scale metabolic model of Francisella tularensis subsp. novicida PA10-7858: 10 reactions and 11 genes.
The model file names no subsystems; reactions are grouped by the subsystem or pathway that their identifiers have in BiGG, VMH, KEGG or MetaCyc, so a group may be only a fragment of its pathway.
Identifiers like fcf:FNFX1_1366 are KEGG genes, often of other species, which seem to stand in for this genome's matching genes.

1. Alpha,Alpha-Trehalase (Vacuolar), EC 3.2.1.28
   TRHL + H2O <=> 2 D-Glucose  (cytosol)
   Genes: fcf:FNFX1_1366

2. Glycoside Hydrolase Family 77 Protein, Located In Cytosol, EC 2.4.1.25
   Maltose <=> D-Glucose + Amylose  (cytosol)
   Genes: ftd:AS84_168

3. 1,4-alpha-D-Glucan:orthophosphate alpha-D-glucosyltransferase, EC 2.4.1.1
   Glucose-1-phosphate + Amylose <=> Starch + Phosphate  (cytosol)
   Genes: ftn:FTN_0512 or ftd:AS84_169 or ftd:AS84_168

4. Adenosine Diphosphate Glucose Pyrophosphorylase, EC 2.7.7.27
   ATP + Glucose-1-phosphate => PPi + ADPglucose  (cytosol)
   Genes: ftl:FTL_0485

5. UDP glucuronic epimerase, EC 5.1.3.6
   UDPglucuronate <=> UDPgalacturonate  (cytosol)
   Genes: str:Sterm_3095

6. UDP-glucose:glycogen 4-alpha-D-glucosyltransferase, EC 2.4.1.11, 2.4.1.12, 2.4.1.168
   UDP => UDP-glucose  (cytosol)
   Genes: salq:SYNTR_0652

7. beta-D-Glucose 1-phosphate 1,6-phosphomutase, EC 5.4.2.6
   beta-D-Glucose 1-phosphate <=> beta-D-Glucose 6-phosphate  (cytosol)
   Genes: csc:Csac_0438

8. Beta-Fructofuranosidase, EC 3.2.1.26
   6-Phosphosucrose + H2O <=> D-glucose-6-phosphate + D-Fructose  (cytosol)
   Genes: fcf:FNFX1_0048

9. R06088, EC 3.2.1.20, 3.2.1.26, 3.2.1.48
   Sucrose + H2O <=> FRUCTOSE + ALPHA-D-GLUCOSE  (cytosol)
   Genes: fcf:FNFX1_0048 or ftd:AS84_1623

10. Hexokinase, EC 2.7.1.1, 2.7.1.4
   ATP + FRUCTOSE <=> ADP + H+ + 6-O-phosphonato-beta-D-fructofuranose  (cytosol)
   Genes: ftn:FTN_0646

Genes: fcf:FNFX1_1366, ftl:FTL_0485, str:Sterm_3095, ftn:FTN_0512, ftd:AS84_169, ftd:AS84_168, salq:SYNTR_0652, csc:Csac_0438, fcf:FNFX1_0048, ftd:AS84_1623, ftn:FTN_0646

Subsystem: Starch and sucrose metabolism